Reactions with no subsystem in Thermotoga lettingae (strain ATCC BAA-301 / DSM 14385 / TMO) (part 1 of 3)
Subsystem of Path2Models BMID000000141493, a genome-scale metabolic model of Thermotoga lettingae (strain ATCC BAA-301 / DSM 14385 / TMO). It holds 472 reactions and 248 genes.

1. R07464
   4-methyl-5-(2-phosphonatooxyethyl)thiazole(2-) <=> C15815 + 1-deoxy-D-xylulose 5-phosphate(2-) + L-tyrosine zwitterion  (intracellular)
   Genes: Tlet_1748
   KEGG R07464

2. Cystathionine L-homocysteine-lyase (deaminating), EC 4.4.1.8
   H2O + cystathionine <=> homocysteine zwitterion + NH4(+) + pyruvate  (intracellular)
   Genes: Tlet_1859
   KEGG R01285

3. MNXR2930_i, EC 2.1.1.10
   H(+) + 2 L-methionine zwitterion <=> S-methyl-L-methionine zwitterion + homocysteine zwitterion  (intracellular)
   Genes: MetaCyc_GI64_1396_MONOMER

4. MNXR24226_i
   H(+) + NH4(+) <=> NH4(+)  (intracellular)

5. MNXR63351_i
   2 H(+) + H2O + dioxygen + 4-Imidazolone-5-propanoate <=> NH4(+) + formate + 4-oxoglutaramate  (intracellular)

6. MNXR22038_i
   H(+) + a reduced hydrogenase 3 + CO(2) <=> an oxidized hydrogenase 3 + formate  (intracellular)

7. MNXR62576_i
   2 H(+) + a reduced hydrogenase 3 <=> an oxidized hydrogenase 3 + H2  (intracellular)
   Genes: MetaCyc_GI64_978_MONOMER

8. hydrogen:NADP+ oxidoreductase, EC 1.12.1.2, 1.12.1.3
   H(+) + NADPH <=> NADP(+) + H2  (intracellular)
   Genes: MetaCyc_GI64_978_MONOMER or MetaCyc_GI64_1558_MONOMER
   KEGG R07181

9. hydrogen:ferredoxin oxidoreductase, EC 1.12.7.2, 1.12.99.-
   2 H(+) + reduced ferredoxin <=> oxidized ferredoxin + H2  (intracellular)
   Genes: MetaCyc_GI64_978_MONOMER or MetaCyc_GI64_1381_MONOMER
   KEGG R00019

10. MNXR61480_i, EC 1.2.7.3
   CO(2) + 2 reduced ferredoxin + succinyl-CoA <=> CoA + 2 oxidized ferredoxin + 2-oxoglutarate  (intracellular)
   Genes: MetaCyc_GI64_766_MONOMER or MetaCyc_GI64_947_MONOMER

11. 2-Oxoglutarate dehydrogenase complex, EC 1.2.1.52, 1.2.4.2, 1.8.1.4, 2.3.1.61
   CoA + 2-oxoglutarate + NAD(+) <=> NADH(2-) + CO(2) + succinyl-CoA(5-)  (intracellular)
   Genes: Tlet_0312 or Tlet_0569 or Tlet_0570 or Tlet_0749 or Tlet_0750 or Tlet_0921 or Tlet_0922 or Tlet_1758 or Tlet_1759 or Tlet_1760 or Tlet_1761
   KEGG R08549

12. pyruvate:NAD+ 2-oxidoreductase (CoA-acetylating), EC 1.2.1.-, 1.2.1.51, 1.2.4.1, 1.8.1.4, 2.3.1.12
   CoA + pyruvate + NAD(+) <=> NADH(2-) + CO(2) + acetyl-CoA(4-)  (intracellular)
   Genes: Tlet_0312 or Tlet_1141 or Tlet_1774 or Tlet_1775 or Tlet_1776 or Tlet_1777 or MetaCyc_GI64_315_MONOMER
   KEGG R00209

13. MNXR62625_i, EC 2.3.1.9
   CoA + β-ketovaleryl-CoA <=> acetyl-CoA(4-) + propanoyl-CoA  (intracellular)
   Genes: MetaCyc_GI64_1596_MONOMER

14. MNXR62028_i, EC 2.3.1.9
   CoA + 2-methylacetoacetyl-CoA(4-) <=> acetyl-CoA(4-) + propanoyl-CoA  (intracellular)
   Genes: MetaCyc_GI64_1596_MONOMER

15. MNXR61851_i, EC 2.3.1.9
   CoA + acetoacetyl-CoA <=> 2 acetyl-CoA(4-)  (intracellular)
   Genes: MetaCyc_GI64_1596_MONOMER

16. MNXR63875_i, EC 6.4.1.2
   a biotinylated [BCCP dimer] + malonyl-CoA <=> a carboxylated-biotinylated [BCCP dimer] + acetyl-CoA(4-)  (intracellular)

17. MNXR20175_i, EC 6.3.4.14
   H(+) + a carboxylated-biotinylated [BCCP dimer] + ADP + phosphate <=> ATP + bicarbonate + a biotinylated [BCCP dimer]  (intracellular)

18. R07641, EC 6.3.4.16, 6.3.5.5
   2 H(+) + carbamoyl phosphate(2-) + 2 ADP + phosphate <=> NH4(+) + 2 ATP + bicarbonate  (intracellular)
   Genes: MetaCyc_GI64_373_MONOMER or MetaCyc_GI64_374_MONOMER
   KEGG R07641

19. MNXR6776_i, EC 4.1.1.31
   oxaloacetate + phosphate <=> bicarbonate + phosphoenolpyruvate  (intracellular)

20. MNXR61902_i, EC 3.5.1.44
   H2O + a [protein]-L-glutamine <=> NH4(+) + peptidyl-glutamate  (intracellular)
   Genes: MetaCyc_GI64_629_MONOMER

21. MNXR61903_i, EC 2.1.1.80
   S-adenosyl-L-methionine + peptidyl-glutamate <=> a protein-L-glutamate--O5-methyl-ester + S-adenosyl-L-homocysteine  (intracellular)
   Genes: MetaCyc_GI64_1039_MONOMER

22. MNXR62022_i, EC 3.1.1.61
   methanol + peptidyl-glutamate <=> a protein-L-glutamate--O5-methyl-ester + H2O  (intracellular)
   Genes: MetaCyc_GI64_763_MONOMER

23. MNXR57541_i, EC 2.1.1.221
   H(+) + S-adenosyl-L-homocysteine + N1-methylguanine9 in tRNA <=> guanine9 in tRNA + S-adenosyl-L-methionine  (intracellular)
   Genes: MetaCyc_GI64_128_MONOMER

24. MNXR57540_i, EC 2.1.1.228
   H(+) + S-adenosyl-L-homocysteine + N1-methylguanine37 in tRNA <=> guanine37 in tRNA + S-adenosyl-L-methionine  (intracellular)
   Genes: MetaCyc_GI64_128_MONOMER

25. MNXR24277_i
   S-adenosyl-L-homocysteine + a methylated ribosomal protein L11 <=> S-adenosyl-L-methionine + a non-methylated ribosomal protein L11  (intracellular)
   Genes: MetaCyc_GI64_771_MONOMER

26. MNXR19361_i, EC 2.1.1.77
   H(+) + S-adenosyl-L-homocysteine + a protein L-β-isoaspartate α-methyl ester <=> S-adenosyl-L-methionine + a [protein]-L-β-isoaspartate  (intracellular)
   Genes: MetaCyc_GI64_1797_MONOMER

27. MNXR49860_i, EC 2.8.1.-
   H(+) + S-adenosyl-L-homocysteine + 5'-deoxyadenosine + L-methionine zwitterion + an unsulfurated sulfur acceptor + 2-methylthio-N-6-isopentyl adenosine-37 tRNA <=> 2 S-adenosyl-L-methionine + N-6-isopentyl adenosine-37 tRNA + S-sulfanyl-[acceptor]  (intracellular)
   Genes: MetaCyc_GI64_1424_MONOMER

28. MNXR49040_i, EC 2.8.1.6
   H(+) + biotin + 2 5'-deoxyadenosine + 2 L-methionine zwitterion + an unsulfurated sulfur acceptor <=> dethiobiotin(1-) + 2 S-adenosyl-L-methionine + S-sulfanyl-[acceptor]  (intracellular)
   Genes: MetaCyc_GI64_1789_MONOMER

29. S-adenosyl-L-methionine:uroporphyrinogen-III C-methyltransferase, EC 2.1.1.107
   H(+) + S-adenosyl-L-homocysteine + precorrin-1(8-) <=> S-adenosyl-L-methionine + uroporphyrinogen III(8-)  (intracellular)
   Genes: MetaCyc_GI64_1341_MONOMER or MetaCyc_GI64_1346_MONOMER
   KEGG R07237

30. S-adenosyl-L-methionine:tRNA 5-methylaminomethyl-2-thiouridine methyltransferase, EC 2.1.1.61
   H(+) + S-adenosyl-L-homocysteine + tRNA containing 5-methylaminomethyl-2-thiouridylate <=> S-adenosyl-L-methionine + a tRNA containing 5-aminomethyl-2-thiouridine  (intracellular)
   Genes: MetaCyc_GI64_867_MONOMER
   KEGG R00601

31. MNXR6043_i, EC 2.1.1.107
   S-adenosyl-L-homocysteine + precorrin-2(7-) <=> S-adenosyl-L-methionine + precorrin-1(8-)  (intracellular)
   Genes: MetaCyc_GI64_238_MONOMER

32. MNXR5286_i, EC 2.1.1.107
   H(+) + 2 S-adenosyl-L-homocysteine + precorrin-2(7-) <=> 2 S-adenosyl-L-methionine + uroporphyrinogen III(8-)  (intracellular)
   Genes: MetaCyc_GI64_1341_MONOMER or MetaCyc_GI64_1346_MONOMER

33. MNXR24120_i, EC 2.4.99.17
   2 H(+) + an epoxyqueuosine34 in tRNA + adenine + L-methionine zwitterion <=> a 7-aminomethyl-7-deazaguanosine34 in tRNA + S-adenosyl-L-methionine  (intracellular)
   Genes: MetaCyc_GI64_672_MONOMER

34. MNXR63854_i, EC 2.4.2.29
   7-ammoniomethyl-7-deazaguanine + a guanine34 in tRNA <=> a 7-aminomethyl-7-deazaguanosine34 in tRNA + guanine  (intracellular)
   Genes: MetaCyc_GI64_451_MONOMER

35. MNXR24172_i, EC 3.2.2.1
   H2O + guanosine <=> aldehydo-D-ribose + guanine  (intracellular)

36. MNXR24171_i, EC 3.2.2.1
   H2O + xanthosine <=> aldehydo-D-ribose + 9H-xanthine  (intracellular)
   Genes: MetaCyc_GI64_1043_MONOMER

37. MNXR37246_i, EC 3.2.2.1
   H2O + purine ribonucleoside <=> aldehydo-D-ribose + purine nucleobase  (intracellular)
   Genes: MetaCyc_GI64_1043_MONOMER

38. MNXR62118_i, EC 2.7.1.15
   H(+) + ADP + D-ribose 5-phosphate <=> aldehydo-D-ribose + ATP  (intracellular)
   Genes: MetaCyc_GI64_1952_MONOMER

39. MNXR20082_i, EC 3.2.2.7
   H2O + adenosine <=> adenine + aldehydo-D-ribose  (intracellular)

40. MNXR24255_i
   beta-D-ribose <=> aldehydo-D-ribose  (intracellular)

41. MNXR20463_i, EC 3.2.2.2
   H2O + inosine <=> aldehydo-D-ribose + hypoxanthine  (intracellular)

42. MNXR6175_i, EC 3.2.2.3
   H2O + uridine <=> uracil + aldehydo-D-ribose  (intracellular)
   Genes: MetaCyc_GI64_1043_MONOMER

43. MNXR5507_i, EC 3.2.2.-
   H2O + cytidine <=> aldehydo-D-ribose + cytosine  (intracellular)

44. MNXR21687_i, EC 2.4.2.1
   5'-deoxy-5'-fluoroadenosine + phosphate <=> 5-fluoro-5-deoxy-D-ribose-1-phosphate + adenine  (intracellular)
   Genes: MetaCyc_GI64_732_MONOMER

45. MNXR21688_i, EC 5.3.1.-
   5-fluoro-5-deoxy-D-ribose-1-phosphate <=> 5-fluoro-5-deoxy-d-ribulose-1-phosphate  (intracellular)
   Genes: MetaCyc_GI64_1722_MONOMER

46. MNXR21689_i
   fluoroacetaldehyde + glycerone phosphate <=> 5-fluoro-5-deoxy-d-ribulose-1-phosphate  (intracellular)

47. MNXR21667_i, EC 2.4.2.1
   5'-chloro-5'-deoxyadenosine + phosphate <=> 5-chloro-5-deoxyribose 1-phosphate + adenine  (intracellular)
   Genes: MetaCyc_GI64_732_MONOMER

48. MNXR37677_i, EC 2.4.2.1
   purine ribonucleoside + arsenate(2-) <=> ribose-1-arsenate + purine nucleobase  (intracellular)
   Genes: MetaCyc_GI64_732_MONOMER

49. RXN-14029
   a purine 2'-deoxyribonucleoside: + phosphate <=> purine nucleobase + 2-deoxy-alpha-D-ribose 1-phosphate(2-)  (intracellular)
   Genes: MetaCyc_GI64_732_MONOMER

50. MNXR37237_i, EC 2.4.2.1
   purine ribonucleoside + phosphate <=> alpha-D-ribose 1-phosphate(2-) + purine nucleobase  (intracellular)
   Genes: MetaCyc_GI64_732_MONOMER

51. MNXR26379_i, EC 1.17.1.4
   2 H(+) + NADH(2-) + urate <=> 9H-xanthine + H2O + NAD(+)  (intracellular)

52. MNXR23948_i, EC 1.3.1.9
   H(+) + NADH(2-) + a crotonyl-[acp] <=> a butyryl-[acp] + NAD(+)  (intracellular)

53. MNXR63792_i, EC 2.3.1.41
   H(+) + a butyryl-[acp] + malonyl-CoA <=> CoA + CO(2) + a 3-oxo-hexanoyl-[acp]  (intracellular)
   Genes: MetaCyc_GI64_432_MONOMER or MetaCyc_GI64_1101_MONOMER

54. MNXR23864_i, EC 1.1.1.100
   H(+) + NADPH + a 3-oxo-hexanoyl-[acp] <=> an (R)-3-hydroxyhexanoyl-[acp] + NADP(+)  (intracellular)

55. MNXR23865_i, EC 4.2.1.59
   H2O + a trans hex-2-enoyl-[acp] <=> an (R)-3-hydroxyhexanoyl-[acp]  (intracellular)

56. RXN-14050
   1-pyrroline-3-hydroxy-5-carboxylate + NADP(+) + 2 H2O <=> NADPH + H(+) + 4-hydroxy-L-glutamate: C5H8NO5  (intracellular)
   Genes: MetaCyc_GI64_1482_MONOMER

57. RXN-14014
   (S)-2,3,4,5-tetrahydrodipicolinate(2-) + NADP(+) + H2O <=> (4S)-4-hydroxy-2,3,4,5-tetrahydro-(2S)-dipicolinate + NADPH + H(+)  (intracellular)
   Genes: MetaCyc_GI64_746_MONOMER

58. MNXR20967_i, EC 1.3.1.10
   H(+) + a trans-Δ3-cis-Δ7-tetradecenoyl-[acp] + NADPH <=> a cis-Δ7-tetradecenoyl-[acp] + NADP(+)  (intracellular)

59. MNXR37316_i, EC 2.3.1.41
   a 3-oxo-cis-Δ9-hexadecenoyl-[acp] + CO(2) + holo-[acyl-carrier protein] <=> a cis-Δ7-tetradecenoyl-[acp] + a malonyl-[acp]  (intracellular)
   Genes: MetaCyc_GI64_1101_MONOMER

60. MNXR61508_i, EC 2.3.1.41
   CO(2) + a 3-oxoacyl-[acp] + holo-[acyl-carrier protein] <=> a malonyl-[acp] + acyl-[acyl-carrier protein]  (intracellular)
   Genes: MetaCyc_GI64_432_MONOMER or MetaCyc_GI64_1101_MONOMER

61. MNXR47463_i, EC 2.3.1.41
   CO(2) + an acetoacetyl-[acp] + holo-[acyl-carrier protein] <=> acetyl-[acyl-carrier protein] + a malonyl-[acp]  (intracellular)
   Genes: MetaCyc_GI64_432_MONOMER

62. MNXR62388_i, EC 2.3.1.180
   a 3-oxo-glutaryl-[acp] methyl ester + CoA + CO(2) <=> a malonyl-[acp] + malonyl-CoA methyl ester  (intracellular)

63. MNXR36778_i, EC 2.3.1.179
   a 3-oxo-cis-vaccenoyl-[acp] + CO(2) + holo-[acyl-carrier protein] <=> a palmitoleoyl-[acp] + a malonyl-[acp]  (intracellular)

64. MNXR37888_i, EC 3.1.2.14
   H2O + a palmitoleoyl-[acp] <=> H(+) + holo-[acyl-carrier protein] + palmitoleate  (intracellular)

65. acyl-ACP:sn-glycerol-3-phosphate 1-O-acyltransferase, EC 2.3.1.15
   sn-glycerol 3-phosphate(2-) + acyl-[acyl-carrier protein] <=> 1-acyl-sn-glycerol 3-phosphate + holo-[acyl-carrier protein]  (intracellular)
   Genes: MetaCyc_GI64_1941_MONOMER
   KEGG R09380

66. MNXR63775_i, EC 3.1.2.14
   H2O + a stearoyl-[acp] <=> H(+) + stearate + holo-[acyl-carrier protein]  (intracellular)

67. MNXR37890_i, EC 3.1.2.14
   H(+) + cis-vaccenate + holo-[acyl-carrier protein] <=> a cis-vaccenoyl-[acp] + H2O  (intracellular)

68. MNXR23894_i
   H(+) + a cis-vaccen-2-enoyl-[acp] + NADPH <=> a cis-vaccenoyl-[acp] + NADP(+)  (intracellular)

69. MNXR20971_i, EC 1.3.1.10
   H(+) + a trans-Δ3-cis-Δ9-hexadecenoyl-[acp] + NADPH <=> NADP(+) + a palmitoleoyl-[acp]  (intracellular)

70. 2-dehydro-D-gluconate:NADP+ 2-oxidoreductase, EC 1.1.1.274
   H(+) + NADPH + 2,5-didehydro-D-gluconate <=> NADP(+) + 2-dehydro-D-gluconate  (intracellular)
   Genes: MetaCyc_GI64_1613_MONOMER
   KEGG R05823

71. MNXR20331_i, EC 1.3.1.10
   H(+) + a trans-2-enoyl-[acyl-carrier protein] + NADPH <=> NADP(+) + a 2,3,4-saturated fatty acyl-[acp]  (intracellular)

72. MNXR20330_i, EC 1.3.1.9
   H(+) + NADH(2-) + a trans-2-enoyl-[acyl-carrier protein] <=> a 2,3,4-saturated fatty acyl-[acp] + NAD(+)  (intracellular)

73. MNXR36837_i, EC 2.3.1.41
   CO(2) + a 3-oxoacyl-[acp] + holo-[acyl-carrier protein] <=> a 2,3,4-saturated fatty acyl-[acp] + a malonyl-[acp]  (intracellular)
   Genes: MetaCyc_GI64_1101_MONOMER

74. MNXR37790_i
   a 3-oxo-petroslinoyl-[acp] + CO(2) + holo-[acyl-carrier protein] <=> a Δ4-hexadecenoyl-[acp] + a malonyl-[acp]  (intracellular)

75. MNXR37931_i
   a cis-Δ3-decenoyl-[acp] + a malonyl-[acp] <=> a 3-oxo-cis-Δ5-dodecenoyl-[acp] + CO(2) + holo-[acyl-carrier protein]  (intracellular)

76. MNXR24130_i, EC 1.1.1.100
   H(+) + a 3-oxo-cis-Δ5-dodecenoyl-[acp] + NADPH <=> a 3R-hydroxy cis Δ5-dodecenoyl-[acp] + NADP(+)  (intracellular)
   Genes: MetaCyc_GI64_1095_MONOMER

77. MNXR24131_i, EC 4.2.1.59
   a trans-Δ3-cis-Δ5-dodecenoyl-[acp] + H2O <=> a 3R-hydroxy cis Δ5-dodecenoyl-[acp]  (intracellular)

78. MNXR64075_i, EC 1.1.1.100
   H(+) + a cis,cis-delta11,23-3-oxo-C42:2-[acp] + NADPH <=> a cis,cis-delta11,23-3-hydroxyC42:2-[acp] + NADP(+)  (intracellular)
   Genes: MetaCyc_GI64_1095_MONOMER

79. MNXR23874_i, EC 1.1.1.100
   H(+) + NADPH + a 3-oxo-dodecanoyl-[acp] <=> a (R)-3-hydroxydodecanoyl-[acp] + NADP(+)  (intracellular)
   Genes: MetaCyc_GI64_1095_MONOMER

80. MNXR23875_i, EC 4.2.1.59
   H2O + a trans dodec-2-enoyl-[acp] <=> a (R)-3-hydroxydodecanoyl-[acp]  (intracellular)

81. MNXR64058_i, EC 1.1.1.100
   H(+) + a cis,cis-delta5,17-3-oxo-C36:2-[acp] + NADPH <=> a cis,cis-delta5,17-3-hydroxyC36:2[acp] + NADP(+)  (intracellular)
   Genes: MetaCyc_GI64_1095_MONOMER

82. MNXR24132_i, EC 1.3.1.10
   H(+) + a trans-Δ3-cis-Δ5-dodecenoyl-[acp] + NADPH <=> a cis-Δ5-dodecenoyl-[acp] + NADP(+)  (intracellular)

83. MNXR37315_i, EC 2.3.1.41
   a 3-oxo-cis-Δ7-tetradecenoyl-[acp] + CO(2) + holo-[acyl-carrier protein] <=> a cis-Δ5-dodecenoyl-[acp] + a malonyl-[acp]  (intracellular)
   Genes: MetaCyc_GI64_432_MONOMER or MetaCyc_GI64_1101_MONOMER

84. MNXR62017_i, EC 2.3.1.39
   H(+) + holo-[acyl-carrier protein] + malonyl-CoA <=> CoA + a malonyl-[acp]  (intracellular)
   Genes: MetaCyc_GI64_435_MONOMER

85. MNXR37884_i, EC 2.3.1.41
   CO(2) + a 3-oxo-myristoyl-[acp] + holo-[acyl-carrier protein] <=> a dodecanoyl-[acp] + a malonyl-[acp]  (intracellular)
   Genes: MetaCyc_GI64_1101_MONOMER

86. MNXR37881_i, EC 2.3.1.41
   CO(2) + a 3-oxo-octanoyl-[acp] + holo-[acyl-carrier protein] <=> a malonyl-[acp] + a hexanoyl-[acp]  (intracellular)
   Genes: MetaCyc_GI64_1101_MONOMER

87. MNXR24531_i, EC 2.3.1.41
   CoA + CO(2) + a 3-oxo-behenoyl-[acp] <=> icosanoyl-CoA(4-) + a malonyl-[acp]  (intracellular)
   Genes: MetaCyc_GI64_432_MONOMER or MetaCyc_GI64_1101_MONOMER

88. MNXR37882_i, EC 2.3.1.41
   CO(2) + a 3-oxo-decanoyl-[acp] + holo-[acyl-carrier protein] <=> an octanoyl-[acp] + a malonyl-[acp]  (intracellular)
   Genes: MetaCyc_GI64_1101_MONOMER

89. MNXR63794_i, EC 2.3.1.41
   H(+) + an octanoyl-[acp] + malonyl-CoA <=> CoA + CO(2) + a 3-oxo-decanoyl-[acp]  (intracellular)
   Genes: MetaCyc_GI64_432_MONOMER or MetaCyc_GI64_1101_MONOMER

90. MNXR23871_i, EC 1.1.1.100
   H(+) + NADPH + a 3-oxo-decanoyl-[acp] <=> NADP(+) + an (R)-3-hydroxydecanoyl-[acp]  (intracellular)
   Genes: MetaCyc_GI64_1095_MONOMER

91. MNXR20342_i, EC 4.2.1.59
   H2O + a trans-Δ2-decenoyl-[acp] <=> an (R)-3-hydroxydecanoyl-[acp]  (intracellular)

92. MNXR64025_i, EC 1.1.1.100
   H(+) + a cis,cis-delta17,35-3-oxo-C54:2-[acp] + NADPH <=> a cis,cis-delta17,35-3-hydroxyC54:2-[acp] + NADP(+)  (intracellular)
   Genes: MetaCyc_GI64_1095_MONOMER

93. MNXR64037_i, EC 1.1.1.100
   H(+) + a cis,cis-delta9,21-3-oxo-C40:2-[acp] + NADPH <=> a cis,cis-delta9,21-3-hydroxyC40:2-[acp] + NADP(+)  (intracellular)
   Genes: MetaCyc_GI64_1095_MONOMER

94. MNXR23868_i, EC 1.1.1.100
   H(+) + NADPH + a 3-oxo-octanoyl-[acp] <=> a (R)-3-hydroxyoctanoyl-[acp] + NADP(+)  (intracellular)
   Genes: MetaCyc_GI64_1095_MONOMER

95. MNXR20007_i, EC 4.2.1.59
   H2O + a trans oct-2-enoyl-[acp] <=> a (R)-3-hydroxyoctanoyl-[acp]  (intracellular)

96. MNXR24442_i, EC 1.1.1.100
   NADPH + a 3-oxo-behenoyl-[acp] <=> NADP(+) + a (R)-3-hydroxybehenoyl-[acp]  (intracellular)
   Genes: MetaCyc_GI64_1095_MONOMER

97. MNXR64011_i, EC 1.1.1.100
   H(+) + a cis,cis-delta13,31-3-oxo-C50:2-[acp] + NADPH <=> a cis,cis-delta13,31-3-hydroxy C50:2-[acp] + NADP(+)  (intracellular)
   Genes: MetaCyc_GI64_1095_MONOMER

98. MNXR23878_i, EC 1.1.1.100
   H(+) + NADPH + a 3-oxo-myristoyl-[acp] <=> NADP(+) + an (3R)-3-hydroxymyristoyl-[acp]  (intracellular)
   Genes: MetaCyc_GI64_1095_MONOMER

99. MNXR23879_i, EC 4.2.1.59
   H2O + a trans tetradec-2-enoyl-[acp] <=> an (3R)-3-hydroxymyristoyl-[acp]  (intracellular)
   Genes: MetaCyc_GI64_433_MONOMER

100. MNXR64052_i, EC 1.1.1.100
   H(+) + a cis-delta7-3-oxo-C26:1-[acp] + NADPH <=> a cis-delta7-3-hydroxyC26:1-[acp] + NADP(+)  (intracellular)
   Genes: MetaCyc_GI64_1095_MONOMER

101. MNXR64073_i, EC 1.1.1.100
   H(+) + a cis,cis-delta9,27-3-oxo-C46:2-[acp] + NADPH <=> a cis,cis-delta9,27-3-hydroxyC46:2-[acp] + NADP(+)  (intracellular)
   Genes: MetaCyc_GI64_1095_MONOMER

102. MNXR64065_i, EC 1.1.1.100
   H(+) + a cis,cis-delta15,27-3-oxo-C46:2-[acp] + NADPH <=> a cis,cis-delta15,27-3-hydroxyC46:2-[acp] + NADP(+)  (intracellular)
   Genes: MetaCyc_GI64_1095_MONOMER

103. MNXR64059_i, EC 1.1.1.100
   H(+) + a cis,cis-delta19,37-3-oxo-C56:2-[acp] + NADPH <=> a cis,cis-delta19,37-3-hydroxy-C56:2-[acp] + NADP(+)  (intracellular)
   Genes: MetaCyc_GI64_1095_MONOMER

104. MNXR64051_i, EC 1.1.1.100
   H(+) + a cis-delta15-3-oxo-C34:1-[acp] + NADPH <=> a cis-delta15-3-hydroxyC34:1-[acp] + NADP(+)  (intracellular)
   Genes: MetaCyc_GI64_1095_MONOMER

105. MNXR64039_i, EC 1.1.1.100
   H(+) + a cis-delta13-3-oxo-C32:1-[acp] + NADPH <=> a cis-delta13-3-hydroxyC32:1-[acp] + NADP(+)  (intracellular)
   Genes: MetaCyc_GI64_1095_MONOMER

106. MNXR23888_i, EC 1.1.1.100
   H(+) + a 3-oxo-petroslinoyl-[acp] + NADPH <=> a (R)-3-hydroxypetroselinoyl-[acp] + NADP(+)  (intracellular)
   Genes: MetaCyc_GI64_1095_MONOMER

107. MNXR21506_i, EC 1.1.1.100
   H(+) + a 3-oxo-glutaryl-[acp] methyl ester + NADPH <=> a 3R-hydroxyglutaryl-[acp] methyl ester + NADP(+)  (intracellular)
   Genes: MetaCyc_GI64_1095_MONOMER

108. MNXR64079_i, EC 1.1.1.100
   H(+) + a cis,cis-delta17,29-3-oxo-C48:2-[acp] + NADPH <=> a cis,cis-delta17,29-3-hydroxyC48:2-[acp] + NADP(+)  (intracellular)
   Genes: MetaCyc_GI64_1095_MONOMER

109. MNXR64035_i, EC 1.1.1.100
   H(+) + a cis-delta9-3-oxo-C28:1-[acp] + NADPH <=> a cis-delta9-3-hydroxyC28:1-[acp] + NADP(+)  (intracellular)
   Genes: MetaCyc_GI64_1095_MONOMER

110. RXN-14040
   2 reduced ferredoxin + NADP(+) + H(+) <=> 2 oxidized ferredoxin + NADPH  (intracellular)
   Genes: MetaCyc_GI64_425_MONOMER

111. Ferredoxin:NADP+ oxidoreductase, EC 1.18.1.2
   H(+) + 2 reduced ferredoxin + NADP(+) <=> 2 oxidized ferredoxin + NADPH  (intracellular)
   KEGG R01195

112. aldehyde:ferredoxin oxidoreductase, EC 1.2.7.5
   3 H(+) + 2 reduced ferredoxin + fatty acid anion <=> 2 oxidized ferredoxin + H2O + aldehyde  (intracellular)
   Genes: MetaCyc_GI64_474_MONOMER or MetaCyc_GI64_1375_MONOMER
   KEGG R07158

113. MNXR37387_i, EC 1.1.2.8
   a primary alcohol + 2 an oxidized cytochrome c550 <=> aldehyde + 2 a reduced cytochrome c550  (intracellular)
   Genes: MetaCyc_GI64_335_MONOMER or MetaCyc_GI64_1704_MONOMER or MetaCyc_GI64_1849_MONOMER or MetaCyc_GI64_1926_MONOMER or MetaCyc_GI64_2063_MONOMER

114. alcohol:azurin oxidoreductase, EC 1.1.9.1
   a primary alcohol + an oxidized azurin <=> aldehyde + a reduced azurin  (intracellular)
   Genes: MetaCyc_GI64_335_MONOMER or MetaCyc_GI64_1704_MONOMER or MetaCyc_GI64_1849_MONOMER or MetaCyc_GI64_1926_MONOMER or MetaCyc_GI64_2063_MONOMER
   KEGG R09480

115. MNXR37386_i, EC 1.1.2.7
   2 an oxidized cytochrome cL + a primary alcohol <=> 2 a reduced cytochrome cL + aldehyde  (intracellular)
   Genes: MetaCyc_GI64_335_MONOMER or MetaCyc_GI64_1704_MONOMER or MetaCyc_GI64_1849_MONOMER or MetaCyc_GI64_1926_MONOMER or MetaCyc_GI64_2063_MONOMER

116. primary_alcohol:NADP+ oxidoreductase, EC 1.1.1.2, 1.1.1.71
   H(+) + aldehyde + NADPH <=> NADP(+) + a primary alcohol  (intracellular)
   Genes: MetaCyc_GI64_335_MONOMER or MetaCyc_GI64_1704_MONOMER or MetaCyc_GI64_1849_MONOMER or MetaCyc_GI64_1926_MONOMER or MetaCyc_GI64_2063_MONOMER
   KEGG R00625, R07328

117. MNXR62107_i, EC 1.8.1.-
   H2O + NAD(+) + a primary alcohol <=> H(+) + NADH(2-) + alkyl hydroperoxide  (intracellular)
   Genes: MetaCyc_GI64_158_MONOMER or MetaCyc_GI64_1297_MONOMER

118. MNXR62429_i, EC 1.1.1.35
   H(+) + NADH(2-) + acetoacetyl-CoA <=> (S)-3-hydroxybutanoyl-CoA(4-) + NAD(+)  (intracellular)

119. RXN-13872
   NAD(+) <=> cyclic ADP-ribose: C15H20N5O13P2 + nicotinamide  (intracellular)

120. RXN-13873
   cyclic ADP-ribose: C15H20N5O13P2 + H2O <=> ADP-D-ribose + H(+)  (intracellular)

121. MNXR61938_i, EC 6.5.1.2
   DNA + NAD(+) + (deoxynucleotides)(m) <=> AMP + beta-nicotinamide D-ribonucleotide + (deoxynucleotides)(m)  (intracellular)
   Genes: MetaCyc_GI64_722_MONOMER

122. MNXR23934_i, EC 1.3.1.9
   H(+) + NADH(2-) + a trans-octadec-2-enoyl-[acp] <=> a stearoyl-[acp] + NAD(+)  (intracellular)

123. NADH:acceptor oxidoreductase, EC 1.6.99.3, 1.6.99.5
   H(+) + NADH(2-) + an oxidized electron acceptor <=> AH2 + NAD(+)  (intracellular)
   Genes: MetaCyc_GI64_1556_MONOMER or MetaCyc_GI64_979_MONOMER or MetaCyc_GI64_1555_MONOMER or MetaCyc_GI64_1557_MONOMER
   KEGG R00281

124. succinate:acceptor oxidoreductase, EC 1.3.99.1
   AH2 + fumarate(2-) <=> succinate(2-) + an oxidized electron acceptor  (intracellular)
   Genes: Tlet_1879 or MetaCyc_GI64_1925_MONOMER
   KEGG R00412

125. MNXR62000_i
   pyruvate + AH2 <=> (S)-lactate + an oxidized electron acceptor  (intracellular)
   Genes: MetaCyc_GI64_1274_MONOMER

126. donor:hydrogen-peroxide oxidoreductase, EC 1.11.1.16, 1.11.1.21, 1.11.1.7
   2 H2O + an oxidized electron acceptor <=> hydrogen peroxide + AH2  (intracellular)
   Genes: MetaCyc_GI64_1236_MONOMER
   KEGG R03532

127. ammonia:acceptor oxidoreductase, EC 1.7.99.1
   AH2 + hydroxylamine <=> NH4(+) + H2O + an oxidized electron acceptor  (intracellular)
   Genes: MetaCyc_GI64_225_MONOMER
   KEGG R00284

128. hydrogen:(acceptor) oxidoreductase, EC 1.12.1.2, 1.12.2.1, 1.12.99.6
   AH2 <=> an oxidized electron acceptor + H2  (intracellular)
   Genes: MetaCyc_GI64_978_MONOMER
   KEGG R07182

129. R09094
   H(+) + formate <=> CO(2) + H2  (intracellular)
   KEGG R09094

130. 2-oxoglutarate:[dihydrolipoyllysine-residue succinyltransferase]-lipoyllysine 2-oxidoreductase (decarboxylating, acceptor-succinylating), EC 1.2.4.2
   2 H(+) + 2-oxoglutarate + Enzyme N6-(lipoyl)lysine <=> CO(2) + [Dihydrolipoyllysine-residue succinyltransferase] S-succinyldihydrolipoyllysine  (intracellular)
   Genes: Tlet_0312 or Tlet_0569 or Tlet_0570 or Tlet_0749 or Tlet_0750 or Tlet_0921 or Tlet_0922 or Tlet_1758 or Tlet_1759 or Tlet_1760 or Tlet_1761
   KEGG R01700

131. MNXR63793_i, EC 2.3.1.41
   H(+) + a hexanoyl-[acp] + malonyl-CoA <=> CoA + CO(2) + a 3-oxo-octanoyl-[acp]  (intracellular)
   Genes: MetaCyc_GI64_432_MONOMER or MetaCyc_GI64_1101_MONOMER

132. MNXR63219_i
   H(+) + a 2(R)-hydroperoxy fatty acid <=> CO(2) + H2O + fatty aldehyde  (intracellular)

133. R03758, EC 1.1.1.103
   2 H(+) + L-2-amino-3-oxobutanoate <=> ammonioacetone + CO(2)  (intracellular)
   KEGG R03758

134. MNXR20389_i, EC 1.4.4.2
   glycine + a [glycine-cleavage complex H protein] N6-lipoyl-L-lysine <=> a [glycine-cleavage complex H protein] N6-aminomethyldihydrolipoyl-L-lysine + CO(2)  (intracellular)
   Genes: MetaCyc_GI64_2012_MONOMER or MetaCyc_GI64_2009_MONOMER or MetaCyc_GI64_2010_MONOMER

135. MNXR20390_i, EC 2.1.2.10
   a [glycine-cleavage complex H protein] N6-aminomethyldihydrolipoyl-L-lysine + (6S)-5,6,7,8-tetrahydrofolate <=> a [glycine-cleavage complex H protein] N6-dihydrolipoyl-L-lysine + NH4(+) + (6R)-5,10-methylenetetrahydrofolate  (intracellular)
   Genes: MetaCyc_GI64_2012_MONOMER

136. MNXR23378_i, EC 1.8.1.4
   H(+) + NADH(2-) + a [glycine-cleavage complex H protein] N6-lipoyl-L-lysine <=> a [glycine-cleavage complex H protein] N6-dihydrolipoyl-L-lysine + NAD(+)  (intracellular)
   Genes: MetaCyc_GI64_315_MONOMER or MetaCyc_GI64_2012_MONOMER

137. RXN0-7024
   (-)-ureidoglycolate + NAD(+) <=> oxalurate + NADH(2-) + H(+)  (intracellular)

138. MNXR22348_i
   NADH(2-) + H2O <=> (6S)-6beta-hydroxy-1,4,5,6-tetrahydronicotinamide adenine dinucleotide  (intracellular)

139. MNXR22349_i
   NADH(2-) + H2O <=> (6R)-6beta-hydroxy-1,4,5,6-tetrahydronicotinamide adenine dinucleotide  (intracellular)

140. MNXR37188_i, EC 1.1.1.57
   H(+) + NADH(2-) + keto-D-fructuronate <=> D-mannonate + NAD(+)  (intracellular)

141. MNXR4977_i, EC 1.1.1.58
   H(+) + NADH(2-) + D-tagaturonate <=> D-altronate + NAD(+)  (intracellular)

142. MNXR62045_i, EC 1.6.5.3
   5 H(+) + NADH(2-) + L-glutamine residue <=> 4 H(+) + an ubiquinol + NAD(+)  (intracellular)
   Genes: MetaCyc_GI64_980_MONOMER or MetaCyc_GI64_1559_MONOMER or MetaCyc_GI64_2103_MONOMER

143. MNXR63900_i, EC 1.1.5.3
   L-glutamine residue + sn-glycerol 3-phosphate(2-) <=> an ubiquinol + glycerone phosphate  (intracellular)

144. MNXR62271_i, EC 1.1.5.5
   ethanol + L-glutamine residue <=> an ubiquinol + acetaldehyde  (intracellular)
   Genes: MetaCyc_GI64_335_MONOMER or MetaCyc_GI64_1704_MONOMER or MetaCyc_GI64_1849_MONOMER or MetaCyc_GI64_1926_MONOMER or MetaCyc_GI64_2063_MONOMER

145. MNXR63948_i, EC 1.3.5.2, 1.3.99.11
   (S)-dihydroorotate + L-glutamine residue <=> an ubiquinol + orotate  (intracellular)
   Genes: MetaCyc_GI64_1924_MONOMER or MetaCyc_GI64_1970_MONOMER

146. MNXR1047_i, EC 1.11.1.6
   2 H2O + acetaldehyde <=> hydrogen peroxide + ethanol  (intracellular)
   Genes: MetaCyc_GI64_1236_MONOMER

147. MNXR23435_i, EC 3.1.3.1
   ethanol + phosphate <=> ethyl phosphate(2-) + H2O  (intracellular)
   Genes: MetaCyc_GI64_144_MONOMER or MetaCyc_GI64_1623_MONOMER

148. acetyl-CoA:acetoin O-acetyltransferase, EC 2.3.1.190
   H(+) + NADH(2-) + acetyl-CoA(4-) + acetaldehyde <=> CoA + acetoin + NAD(+)  (intracellular)
   KEGG R09524

149. MNXR22914_i, EC 1.1.1.1
   H(+) + NADH(2-) + 3-methylthiopropanal <=> 3-methylthiopropanol + NAD(+)  (intracellular)
   Genes: MetaCyc_GI64_335_MONOMER or MetaCyc_GI64_1704_MONOMER or MetaCyc_GI64_1849_MONOMER or MetaCyc_GI64_1926_MONOMER or MetaCyc_GI64_2063_MONOMER

150. Secondary_alcohol:NAD+ oxidoreductase, EC 1.1.1.1, 1.1.1.-
   H(+) + NADH(2-) + ketone <=> a secondary alcohol + NAD(+)  (intracellular)
   Genes: MetaCyc_GI64_335_MONOMER or MetaCyc_GI64_1704_MONOMER or MetaCyc_GI64_1849_MONOMER or MetaCyc_GI64_1926_MONOMER or MetaCyc_GI64_2063_MONOMER
   KEGG R00624

151. MNXR21100_i, EC 1.1.1.1
   H(+) + NADH(2-) + 3-methoxy-4-hydroxyphenylglycolaldehyde <=> 3-methoxy-4-hydroxyphenylglycol + NAD(+)  (intracellular)
   Genes: MetaCyc_GI64_335_MONOMER or MetaCyc_GI64_1704_MONOMER or MetaCyc_GI64_1849_MONOMER or MetaCyc_GI64_1926_MONOMER or MetaCyc_GI64_2063_MONOMER

152. RXN66-478
   phytol + NAD(+) <=> phytenal: C20H38O + NADH(2-) + H(+)  (intracellular)
   Genes: MetaCyc_GI64_335_MONOMER or MetaCyc_GI64_1704_MONOMER or MetaCyc_GI64_1849_MONOMER or MetaCyc_GI64_1926_MONOMER or MetaCyc_GI64_2063_MONOMER

153. 3-Methylbutanol:NAD(P) oxidoreductase, EC 1.1.1.1, 1.1.1.265
   H(+) + NADH(2-) + 3-methylbutanal <=> isoamylol + NAD(+)  (intracellular)
   Genes: MetaCyc_GI64_335_MONOMER or MetaCyc_GI64_1704_MONOMER or MetaCyc_GI64_1849_MONOMER or MetaCyc_GI64_1926_MONOMER or MetaCyc_GI64_2063_MONOMER
   KEGG R05685

154. MNXR22689_i, EC 1.1.1.1
   H(+) + NADH(2-) + 3-indoleglycolaldehyde <=> NAD(+) + indole-3-glycol  (intracellular)
   Genes: MetaCyc_GI64_335_MONOMER or MetaCyc_GI64_1704_MONOMER or MetaCyc_GI64_1849_MONOMER or MetaCyc_GI64_1926_MONOMER or MetaCyc_GI64_2063_MONOMER

155. fluoroacetaldehyde:NAD+ oxidoreductase, EC 1.2.1.69
   H2O + fluoroacetaldehyde + NAD(+) <=> 2 H(+) + NADH(2-) + fluoroacetate  (intracellular)
   KEGG R07156

156. MNXR22890_i, EC 1.1.1.1
   H(+) + NADH(2-) + isobutyraldehyde <=> isobutanol + NAD(+)  (intracellular)
   Genes: MetaCyc_GI64_335_MONOMER or MetaCyc_GI64_1704_MONOMER or MetaCyc_GI64_1849_MONOMER or MetaCyc_GI64_1926_MONOMER or MetaCyc_GI64_2063_MONOMER

157. R04049, EC 1.1.1.125
   H(+) + NADH(2-) + 3-dehydro-2-deoxy-D-gluconate <=> 2-deoxy-D-gluconate + NAD(+)  (intracellular)
   Genes: MetaCyc_GI64_1049_MONOMER
   KEGG R04049

158. MNXR37261_i, EC 1.14.13.83
   H2O + NAD(+) + precorrin-3B <=> H(+) + NADH(2-) + precorrin-3A(7-) + dioxygen  (intracellular)

159. MNXR61473_i, EC 1.8.1.4
   H(+) + NADH(2-) + a [lipoyl-carrier protein] N6-lipoyl-L-lysine <=> a [lipoyl-carrier protein] N6-dihydrolipoyl-L-lysine + NAD(+)  (intracellular)
   Genes: MetaCyc_GI64_315_MONOMER